One subsystem of Lactobacillus johnsonii strain W1 (Tjmoutinho/Lactobacillus), a genome-scale metabolic model of Lactobacillus johnsonii: 3 reactions and 2 genes.
The model file names no subsystems; reactions are grouped by the subsystem or pathway that their identifiers have in BiGG, VMH, KEGG or MetaCyc, so a group may be only a fragment of its pathway.

reaction | equation | compartment | EC | gene rule | PMID
glutamate racemase | L-Glutamate <=> D-Glutamate | cytosol | 5.1.1.3 | 33959_._153_._peg_._668 | -
UDP-N-acetylmuramoyl-L-alanine:D-glutamate ligase(ADP-forming) | ATP + D-Glutamate + UDP-N-acetylmuramoyl-L-alanine => ADP + Phosphate + H+ + UDP-N-acetylmuramoyl-L-alanyl-D-glutamate | cytosol | 6.3.2.9 | 33959_._153_._peg_._1659 | -
UDP-N-acetylmuramate:L-alanine ligase (ADP-forming) | ATP + L-Alanine + UDP-MurNAc => ADP + Phosphate + H+ + UDP-N-acetylmuramoyl-L-alanine | cytosol | 6.3.2.8 | - | -

Genes: 33959_._153_._peg_._1659, 33959_._153_._peg_._668

Subsystem: D-Glutamine and D-glutamate metabolism